# RNA degradation - Asticcacaulis sp. DW145
KEGG pathway astd03018
Organism: Asticcacaulis sp. DW145 (Prokaryotes > Bacteria > Alphaproteobacteria > Asticcacaulis)
The steps and any description are KEGG's general ones. This genome's genes are matched to them by orthology.
Only part of this genome's gene assignments is listed here.
Class: Genetic Information Processing > Folding, sorting and degradation

Genes:
  ATDW_30230: polyphosphate kinase [K00937; EC 2.7.4.1]
  pnp (ATDW_01130): polyribonucleotide nucleotidyltransferase [K00962; EC 2.7.7.8]
  ATDW_09420: poly(A) polymerase [K00970; EC 2.7.7.19]
  eno (ATDW_29250): enolase 1/2/3 [K01689; EC 4.2.1.11]
  rho (ATDW_00700): transcription termination factor Rho [K03628]
  ATDW_22160: RecQ family ATP-dependent DNA helicase [K03654; EC 5.6.2.4]
  hfq (ATDW_28700): host factor-I protein [K03666]
  dnaK (ATDW_01580): molecular chaperone DnaK [K04043]
  groL (ATDW_12530): chaperonin GroEL [K04077; EC 5.6.1.7]
  ATDW_30050: ribonuclease E [K08300; EC 3.1.26.12]
  ATDW_02630: putative (di)nucleoside polyphosphate hydrolase [K08311; EC 3.6.1.-]
  ATDW_19780: ATP-dependent RNA helicase RhlE [K11927; EC 5.6.2.7]
  rnr (ATDW_32030): ribonuclease R [K12573; EC 3.1.13.1]
  ATDW_28170: ribonuclease J [K12574; EC 3.1.-.-]
  ppk2 (ATDW_03300): polyphosphate kinase [K22468; EC 2.7.4.34]
